One subsystem of BiGGr 562_61496, a genome-scale metabolic model of Escherichia coli (genome 562.61496): 9 reactions and 24 genes.
The model file names no subsystems; reactions are grouped by the subsystem or pathway that their identifiers have in BiGG, VMH, KEGG or MetaCyc, so a group may be only a fragment of its pathway.

1. acetate kinase, EC 2.7.2.1, 2.7.2.15
   acetate + ATP(4-) <=> acetyl phosphate(2-) + ADP(3-)  (cytosol)
   Genes: BKNJDOOD_02187 or BKNJDOOD_02755 or BKNJDOOD_01082

2. phosphotransacetylase, EC 2.3.1.8
   acetyl-CoA(4-) + phosphate <=> acetyl phosphate(2-) + coenzyme A(4-)  (cytosol)
   Genes: BKNJDOOD_02186 or BKNJDOOD_02029

3. acetaldehyde dehydrogenase (acetylating), EC 1.2.1.10
   acetaldehyde + coenzyme A(4-) + NAD(1-) <=> acetyl-CoA(4-) + hydron + NADH(2-)  (cytosol)
   Genes: BKNJDOOD_04500 or BKNJDOOD_03303

4. alcohol dehydrogenase (ethanol), EC 1.1.1.1, 1.1.1.71
   ethanol + NAD(1-) <=> acetaldehyde + hydron + NADH(2-)  (cytosol)
   Genes: BKNJDOOD_03303 or BKNJDOOD_03107

5. oxaloacetate decarboxylase, EC 1.1.1.38, 1.1.1.40, 4.1.1.3
   hydron + oxaloacetate(2-) => CO2 + pyruvate  (cytosol)
   Genes: BKNJDOOD_02754

6. pyruvate formate lyase, EC 2.3.1.54
   coenzyme A(4-) + pyruvate => acetyl-CoA(4-) + formate  (cytosol)
   Genes: (BKNJDOOD_03873 and BKNJDOOD_03871) or (BKNJDOOD_03873 and BKNJDOOD_01083) or (BKNJDOOD_00076 and BKNJDOOD_00073) or (BKNJDOOD_03873 and BKNJDOOD_03871 and BKNJDOOD_01896)

7. Formate-hydrogen lyase
   formate + hydron => CO2 + dihydrogen  (cytosol)
   Genes: BKNJDOOD_05394 and BKNJDOOD_01767 and BKNJDOOD_01765 and BKNJDOOD_01764 and BKNJDOOD_01770 and BKNJDOOD_01769 and BKNJDOOD_01771 Closed in the default model.

8. D-lactate dehydrogenase, EC 1.1.1.28
   (R)-lactate + NAD(1-) <=> hydron + NADH(2-) + pyruvate  (cytosol)
   Genes: BKNJDOOD_03174

9. acetyl-CoA synthetase, EC 6.2.1.1
   acetate + ATP(4-) + coenzyme A(4-) => acetyl-CoA(4-) + adenosine 5'-monophosphate(2-) + diphosphate(3-)  (cytosol)
   Genes: BKNJDOOD_05410

Subsystem: Pyruvate metabolism